699036.5 (emmamglass/PATHGENN), a genome-scale metabolic model of Clostridioides difficile CF5: subsystems with one or two reactions
The model file names no subsystems; reactions are grouped by the subsystem or pathway that their identifiers have in BiGG, VMH, KEGG or MetaCyc, so a group may be only a fragment of its pathway.
The model names genes by KEGG entries, such as cdf:CD630_07400. These are probably homologs, not this organism's own genes.

Phosphonate and phosphinate metabolism
- Ciliatine + Pyruvate <=> Phosphonoacetaldehyde + L-Alanine in the cytosol. (2-Aminoethyl)phosphonate:pyruvate aminotransferase (EC 2.6.1.37), encoded by cdf:CD630_07400.
- Phosphonoacetaldehyde + H2O => Phosphate + H+ + Acetaldehyde in the cytosol. 2-Phosphonoacetaldehyde phosphonohydrolase (EC 3.11.1.1), encoded by cdc:CD196_2693.

molybdenum cofactor biosynthesis
- Molybdopterin + ATP <=> 5'-O-{[({[(5aR,8R,9aR)-2-amino-4-oxo-6-sulfanyl-7-sulfido-3,5,5a,8,9a,10-hexahydro-4H-pyrano[3,2-g]pteridin-8-yl]methoxy}phosphinato)oxy]phosphinato}adenosine + PPi in the cytosol. ATP:molybdopterin adenylyltransferase (EC 2.7.7.75), encoded by psub:Pelsub_P1356 or pdc:CDIF630_01900.
- Molybdate + 5'-O-{[({[(5aR,8R,9aR)-2-amino-4-oxo-6-sulfanyl-7-sulfido-3,5,5a,8,9a,10-hexahydro-4H-pyrano[3,2-g]pteridin-8-yl]methoxy}phosphinato)oxy]phosphinato}adenosine + H+ <=> Mo-molybdopterin + H2O + AMP in the cytosol. Adenylyl-Molybdopterin:Molybdate Molybdate Transferase (Amp-Forming) (EC 2.10.1.1), encoded by iva:Isova_2221 or lxl:KDY119_02433 or cdf:CD630_10810 or aai:AARI_04680 or dde:Dde_3228 or vsa:VSAL_I1397.

trehalose degradation I (low osmolarity)
- H2O + Trehalose 6-phosphate <=> beta-D-Glucose + beta-D-Glucose 6-phosphate in the cytosol. R06113 (EC 3.2.1.122, 3.2.1.93), encoded by cdf:CD630_13380 or elp:P12B_c3817 or cdf:CD630_30910 or cdf:CD630_08640 or cdf:CD630_25090 or cdf:CD630_30600.

Steroid hormone biosynthesis
- Estrone 3-sulfate + H2O => Estrone + Sulfate + H+ in the cytosol. Estrone 3-sulfate sulfohydrolase (EC 3.1.6.1, 3.1.6.2), encoded by vir:X953_15095.

Carbon fixation in photosynthetic organisms
- D-fructose-6-phosphate + Glyceraldehyde3-phosphate <=> D-Xylulose5-phosphate + D-Erythrose4-phosphate in the cytosol. Transketolase, Putative (EC 2.2.1.1), encoded by cdf:CD630_23220 or cdf:CD630_23210 or cdf:CD630_34590 or apv:Apar_0129 or cdf:CD630_34600 or rfa:A3L23_04943.
- Glycerone-phosphate + D-Erythrose4-phosphate <=> Sedoheptulose 1,7-bisphosphate in the cytosol. Sedoheptulose 1,7-Bisphosphate D-Glyceraldehyde-3-Phosphate-Lyase (EC 4.1.2.-, 4.1.2.13), encoded by cdf:CD630_31350 or cdc:CD196_0388.

Aminoacyl-tRNA biosynthesis
- Glu-tRNA(Gln) + H2O + ATP + L-Glutamine <=> Gln-tRNA(Gln) + ADP + Phosphate + L-Glutamate + H+ in the cytosol. Glu-Trna(Gln):L-Glutamine Amido-Ligase(Adp-Forming) (EC 6.3.5.7), encoded by meth:MBMB1_0186.

Arachidonic acid metabolism
- 15(S)-HPETE + 2 GSH => Oxidized glutathione + 15(S)-HETE + H2O in the cytosol. Glutathione: 15-HPETE oxidoreductase (EC 1.11.1.9), encoded by hyh:D3Y59_01250.
- 5(S)-HPETE + 2 GSH => 5-HETE + H2O + Oxidized glutathione in the cytosol. Glutathione: 5-HPETE oxidoreductase (EC 1.11.1.9), encoded by hyh:D3Y59_01250.

pyruvate fermentation to acetate and lactate I
- NAD + CoA + Pyruvate <=> NADH + CO2 + Acetyl-CoA in the cytosol. Pyruvate Dehydrogenase (EC 1.2.1.-, 1.2.1.M10, 1.2.4.1), encoded by scp:HMPREF0833_10513 or cdc:CD196_0040 or cdf:CD630_00380 or cdf:CD630_07230 or lgo:JCM16774_1759 or dor:Desor_4331.

cyanate degradation
- H+ + H2CO3 <=> H2O + CO2 in the cytosol. Carbonic acid hydro-lyase (EC 4.2.1.1), encoded by cdf:CD630_22130 or aza:AZKH_0511.

Biosynthesis of vancomycin group antibiotics
- FMN + (S)-4-Hydroxymandelate <=> FMNH2 + 4-Hydroxybenzoylformate in the cytosol. rxn04482, encoded by pdc:CDIF630_01416 or cdc:CD196_2228.

Caprolactam degradation
- 2-Oxepanone + H2O => 6-Hydroxyhexanoate + H+ in the cytosol. epsilon-Caprolactone lactonohydrolase (EC 3.1.1.-, 3.1.1.17), encoded by kphy:AOZ06_24390 or lmoi:VV02_16325.
- N-Cyclohexylformamide + H+ <=> Cyclohexyl isocyanide + H2O in the cytosol. N-cyclohexylformamide hydro-lyase (EC 4.2.1.103), encoded by atp:ATR_0560 or mey:TM49_15320.

S-methyl-5'-thioadenosine degradation III
- 5-Methylthioadenosine + H2O + H+ <=> 5'-Deoxy-5'-methylthioinosine + NH3 in the cytosol. S-Methyl-5'-Thioadenosine Amidohydrolase (EC 3.5.4.31), encoded by cdf:CD630_20820 or cdf:CD630_27050 or barc:AOA65_0527 or abao:BEQ56_08585 or cdf:CD630_20890.

Ether lipid metabolism
- Plasmenylethanolamine + H2O <=> Aminoethanol + 2-Acyl-1-(1-alkenyl)-sn-glycero-3-phosphate + H+ in the cytosol. R07385 (EC 3.1.4.4), encoded by dex:HWD60_04795.

Metabolism of xenobiotics by cytochrome P450
- Chloral hydrate + NADH + H+ <=> Trichloroethanol + H2O + NAD in the cytosol. Trichloroethanol:NAD+ oxidoreductase (EC 1.1.1.1), encoded by toc:Toce_0214.

Naphthalene degradation
- (2-Naphthyl)methanol + NAD <=> 2-Naphthaldehyde + NADH + H+ in the cytosol. Alcohol:Nad+ Oxidoreductase (EC 1.1.1.1), encoded by toc:Toce_0214 or cdf:CD630_03340 or pdc:CDIF630_03291 or pdc:CDIF630_03250.
- 1-Naphthalenemethanol + NAD <=> 1-Naphthaldehyde + NADH + H+ in the cytosol. 1-Hydroxymethylnaphthalene:Nad+ Oxidoreductase (EC 1.1.1.1), encoded by toc:Toce_0214 or cdf:CD630_03340 or pdc:CDIF630_03291 or pdc:CDIF630_03250.

Retinol metabolism
- Retinol + NAD <=> Retinal + NADH + H+ in the cytosol. Retinol Dehydrogenase (EC 1.1.1.1, 1.1.1.105), encoded by toc:Toce_0214.

N-Glycan biosynthesis
- Dolichyl phosphate + H+ + GDP-mannose <=> Dolichyl phosphate D-mannose + GDP in the cytosol. GDPmannose:dolichyl-phosphate O-beta-D-mannosyltransferase (EC 2.4.1.83), encoded by clg:Calag_0379 or hals:D7D81_14135.

Biosynthesis of ansamycins
- Aminofructose 6-phosphate + ribose-5-phosphate <=> Iminoerythrose 4-phosphate + Sedoheptulose7-phosphate in the cytosol. 1-deoxy-1-imino-D-erythrose 4-phosphate synthase (EC 2.2.1.1), encoded by cdf:CD630_23220 or cdf:CD630_23210 or cdf:CD630_34590 or apv:Apar_0129 or cdf:CD630_34600 or rfa:A3L23_04943.

citrate lyase activation
- Dephospho-CoA + ATP <=> 2'-(5''-triphosphoribosyl)-3'-dephospho-CoA + Adenine in the cytosol. Atp:3'-Dephospho-Coa 5-Triphosphoribosyltransferase (EC 2.4.2.52, 2.7.8.25), encoded by auh:AWM75_07060.

superpathway of cytosolic glycolysis (plants), pyruvate dehydrogenase and TCA cycle
- NAD + CoA + 2-Oxoglutarate <=> NADH + CO2 + Succinyl-CoA in the cytosol. 2-Oxoglutarate dehydrogenase complex (EC 1.2.1.M9, 1.2.4.2, 1.8.1.4), encoded by cdc:CD196_0040 or cdf:CD630_07230.

superpathway of seleno-compound metabolism
- O-Acetyl-L-serine + Selenide <=> Selenocysteine + Acetate in the cytosol. O3-Acetyl-L-serine acetate-lyase (adding hydrogen sulfide) (EC 2.5.1.47), encoded by pfla:Pflav_073950 or cdf:CD630_15940 or cdf:CD630_16650.

Carotenoid biosynthesis
- Lycopene => gamma-Carotene in the cytosol. Lycopene Beta-Cyclase (EC 5.5.1.19), encoded by ava:Ava_4521.

superpathway of (Kdo)2-lipid A biosynthesis
- D-Ribulose5-phosphate <=> D-Arabinose5-phosphate in the cytosol. D-Arabinose-5-Phosphate Aldose-Ketose-Isomerase (EC 5.3.1.13), encoded by pdc:CDIF630_03312 or pdc:CDIF630_03951 or ncb:C0V82_16690.

glycerol degradation V
- Glycerone + Phosphoenolpyruvate => Pyruvate + Glycerone-phosphate in the cytosol. Phosphoenolpyruvate:glycerone phosphotransferase (EC 2.7.1.121), encoded by alf:CFBP5473_16445 or mant:BHD05_11420 or aua:M673_19535.

nylon-6 oligomer degradation
- N-(6-Aminohexanoyl)-6-aminohexanoate + H2O <=> 2 Epsilcapramine in the cytosol. N-(6-Aminohexanoyl)-6-aminohexanoate amidohydrolase (EC 3.5.1.46), encoded by arr:ARUE_c40930.

Biosynthesis of siderophore group nonribosomal peptides
- Isochorismate + H2O <=> 2,3-Dihydroxy-2,3-dihydrobenzoate + Pyruvate in the cytosol. Isochorismate pyruvate-hydrolase (EC 3.3.2.1), encoded by thp:BG95_01290.

vancomycin resistance I
- ATP + D-Alanine + D-Lactate <=> (2R)-2-(D-Alanyloxy)propanoic acid + ADP + Phosphate in the cytosol. D-Alanine:(R)-Lactate Ligase (Adp-Forming) (EC 6.1.2.1), encoded by efa:EF2294.

Xylene degradation
- 2-Hydroxy-5-methyl-cis,cis-muconic semialdehyde + H2O => 2-Hydroxy-cis-hex-2,4-dienoate + Formate + H+ in the cytosol. 2-Hydroxy-5-methyl-cis,cis-muconic-semialdehyde formylhydrolase (EC 3.7.1.9), encoded by pnp:IJ22_48610.

Biosynthesis of 12-, 14- and 16-membered macrolides
- dTDP-L-mycarose + Demethyllactenocin <=> dTDP + Demethylmacrocin in the cytosol. Dtdp-L-Mycarose:Demethyllactenocin 4'-O-Alpha-Mycarosyltransferase (EC 2.4.1.-), encoded by ag:AAD41824.

Fatty acid elongation
- H2O + Palmitoyl-CoA => CoA + H+ + Palmitate in the cytosol. Palmitoyl-Coa Deacylase (EC 3.1.2.2, 3.1.2.22), encoded by rst:ATY39_10555.
- Acetyl-CoA + Butyryl-CoA <=> 3-Oxohexanoyl-CoA + CoA in the cytosol. Acetyl-Coa C-Acyltransferase, Putative / 3-Ketoacyl-Coa Thiolase, Putative (EC 2.3.1.16, 2.3.1.9), encoded by cdf:CD630_29700 or cdf:CD630_10590 or cdc:CD196_2517.

Inositol phosphate metabolism
- scyllo-Inositol + NADP <=> 2-Inosose + NADPH + H+ in the cytosol. scyllo-inositol:NADP+ oxidoreductase (EC 1.1.1.-, 1.1.1.371), encoded by lmn:LM5578_2362 or cdc:CD196_2699.
- (+)-chiro-inositol + NAD <=> (2R,3R,4S,5S,6R)-2,3,4,5,6-pentahydroxycyclohexanone + NADH + H+ in the cytosol. D-Chiro-Inositol:Nad+ Oxidoreductase (EC 1.1.1.18, 1.1.1.369), encoded by phy:AJ81_08215.

Butirosin and neomycin biosynthesis
- NAD + FMNH2 <=> NADH + FMN + H+ in the cytosol. FMNH2:NAD+ oxidoreductase (EC 1.5.1.-, 1.5.1.29, 1.5.1.39), encoded by bay:RBAM_004110 or fpa:FPR_06350.
- NADPH + FMN + H+ <=> NADP + FMNH2 in the cytosol. FMN reductase (EC 1.5.1.-, 1.5.1.29, 1.5.1.38), encoded by bay:RBAM_004110 or fpa:FPR_06350 or vne:CFK40_14795.

acetyl-CoA fermentation to butanoate II
- 3-Hydroxybutanoyl-CoA + NADP <=> NADPH + H+ + Acetoacetyl-CoA in the cytosol. (S)-3-Hydroxybutanoyl-CoA:NADP+ oxidoreductase (EC 1.1.1.157, 1.1.1.36), encoded by cdf:CD630_10580.

Synthesis and degradation of ketone bodies
- (R)-3-Hydroxybutanoate + NAD <=> NADH + H+ + Acetoacetate in the cytosol. 3-Hydroxybutanoate:Nad+ Oxidoreductase, Glyoxysome (EC 1.1.1.30), encoded by cdf:CD630_26790.

Tropane, piperidine and pyridine alkaloid biosynthesis
- (E)-Cinnamoyl-CoA + PLCT <=> (R)-Phenyllactyl-CoA + H+ + (E)-Cinnamate in the cytosol. (E)-cinnamoyl-CoA:(R)-phenyllactate CoA-transferase (EC 2.8.3.17), encoded by piv:NCTC13079_00074 or cby:CLM_3725.

enterobacterial common antigen biosynthesis
- UDP-N-acetylglucosamine + Undecaprenylphosphate <=> Undecaprenyl diphospho N-acetyl-glucosamine + UMP in the cytosol. Udp-N-Acetyl-D-Glucosamine:Undecaprenyl-Phosphate N-Acetyl-D-Glucosamine Phosphotransferase (EC 2.7.8.33), encoded by pdc:CDIF630_01367.

Steroid degradation
- 1,4-Androstadiene-3,17-dione + NADH + O2 + H+ => 9alpha-Hydroxyandrosta-1,4-diene-3,17-dione + H2O + NAD in the cytosol. Androsta-1,4-Diene-3,17-Dione,Nadh:Oxygen Oxidoreductase (9Alpha-Hydroxylating) (EC 1.14.13.142), encoded by gmr:GmarT_59890.

rubber biosynthesis
- Isopentenyldiphosphate + Farnesyldiphosphate => trans,trans,cis-Geranylgeranyl diphosphate + PPi + H+ in the cytosol. Farnesyl Diphosphate:Isopentenyl Diphosphate Farnesyl Cistransferase (EC 2.5.1.-), no gene assigned.

iron reduction and absorption
- 2 Fe2+ [extracellular] => 2 Fe2+ [cytosol]. RXN-9458.ce, no gene assigned.

poly(ribitol phosphate) wall teichoic acid biosynthesis I (B. subtilis)
- Undecaprenyl diphospho N-acetyl-glucosamine + UDP-N-acetyl-D-mannosamine => N-Acetyl-beta-D-mannosaminyl-1,4-N-acetyl-D- glucosaminyldiphosphoundecaprenol + UDP in the cytosol. Udp-N-Acetyl-D-Mannosamine:N-Acetyl-Beta-D-Glucosaminyldiphosphoundecaprenol Beta-1,4-N-Acetylmannosaminyltransferase (EC 2.4.1.187), no gene assigned.

L-lysine biosynthesis I
- Pyruvate + L-Aspartate4-semialdehyde => Dihydrodipicolinate + 2 H2O + H+ in the cytosol. L-Aspartate-4-Semialdehyde Hydro-Lyase (Adding Pyruvate And Cyclizing) (EC 4.2.1.52), no gene assigned.

vanillin biosynthesis I
- H2O + 4-Coumarate => Acetate + p-Hydroxybenzaldehyde in the cytosol. RXN-8871 (EC 3.5.1.-), no gene assigned.

C4 photosynthetic carbon assimilation cycle, NAD-ME type
- L-Alanine [extracellular] => L-Alanine [cytosol]. L-alanine transport via diffusion (extracellular to periplasm), no gene assigned.